mbry_add_from_modelseed_4 (xinlia/BuildGEM): molybdenum cofactor biosynthesis
Organism: Methylocystis bryophila
3 reactions.
The model file names no subsystems; reactions are grouped by the subsystem or pathway that their identifiers have in BiGG, VMH, KEGG or MetaCyc, so a group may be only a fragment of its pathway.

- ATP + Molybdopterin => 5'-O-{[({[(5aR,8R,9aR)-2-amino-4-oxo-6-sulfanyl-7-sulfido-3,5,5a,8,9a,10-hexahydro-4H-pyrano[3,2-g]pteridin-8-yl]methoxy}phosphinato)oxy]phosphinato}adenosine + PPi in the cytosol. ATP:molybdopterin adenylyltransferase (EC 2.7.7.75), no gene assigned.
- Molybdate + H+ + 5'-O-{[({[(5aR,8R,9aR)-2-amino-4-oxo-6-sulfanyl-7-sulfido-3,5,5a,8,9a,10-hexahydro-4H-pyrano[3,2-g]pteridin-8-yl]methoxy}phosphinato)oxy]phosphinato}adenosine => Mo-molybdopterin + H2O + AMP in the cytosol. adenylyl-molybdopterin:molybdate molybdate transferase (AMP-forming) (EC 2.10.1.1), no gene assigned.
- Molybdate [extracellular space] + H2O [cytosol] + ATP [cytosol] => ADP [cytosol] + Phosphate [cytosol] + H+ [cytosol] + Molybdate [cytosol]. ATP phosphohydrolase (molybdate-importing) (EC 3.6.3.29, 3.A.1.8.-), no gene assigned.